Phenylalanine, tyrosine and tryptophan biosynthesis in Coprococcus catus (metagenomic species pangenome msp_0986)
Subsystem of Gut microbiome atlas model msp_0986, a genome-scale metabolic model of Coprococcus catus (metagenomic species pangenome msp_0986). It holds 13 reactions.
The model file names no subsystems; reactions are grouped by the subsystem or pathway that their identifiers have in BiGG, VMH, KEGG or MetaCyc, so a group may be only a fragment of its pathway.

reaction | equation | compartment | EC | gene rule | PMID
L-Serine hydro-lyase (adding indoleglycerol-phosphate) | L-Serine + indol -> H2O + L-Tryptophan | cytosol | 4.2.1.20 | - | -
L-Arogenate hydro-lyase (decarboxylating) | H+ + Pretyrosine -> H2O + CO2 + L-Phenylalanine | cytosol | 4.2.1.51, 4.2.1.91 | - | -
Phosphoenolpyruvate:D-erythrose-4-phosphate | H2O + Phosphoenolpyruvate + D-Erythrose4-phosphate -> Phosphate + H+ + DAHP | cytosol | 2.5.1.54, 4.1.2.15 | - | -
2-Dehydro-3-deoxy-D-arabino-heptonate 7-phosphate phosphate-lyase | DAHP -> Phosphate + H+ + 5-Dehydroquinate | cytosol | 4.2.3.4, 4.6.1.3 | - | -
3-Dehydroquinate hydro-lyase | 5-Dehydroquinate -> H2O + 3-Dehydroshikimate | cytosol | 4.2.1.10 | - | -
Shikimate:NADP+ 5-oxidoreductase | NADP + Shikimate <-> NADPH + H+ + 3-Dehydroshikimate | cytosol | 1.1.1.25, 1.1.1.282 | - | -
(1S,2R)-1-C-(indol-3-yl)glycerol 3-phosphate | Glyceraldehyde3-phosphate + indol -> Indoleglycerol phosphate | cytosol | 4.1.2.8, 4.2.1.20 | - | -
ATP:shikimate 3-phosphotransferase | ATP + Shikimate -> ADP + 3-phosphoshikimate | cytosol | 2.7.1.71 | - | -
Phosphoenolpyruvate:3-phosphoshikimate | Phosphoenolpyruvate + 3-phosphoshikimate <-> Phosphate + H+ + 5-O--1-Carboxyvinyl-3-phosphoshikimate | cytosol | 2.5.1.19 | - | -
5-O-(1-Carboxyvinyl)-3-phosphoshikimate phosphate-lyase | 5-O--1-Carboxyvinyl-3-phosphoshikimate -> Phosphate + H+ + Chorismate | cytosol | 4.2.3.5 | - | -
Chorismate pyruvatemutase | Chorismate -> Prephenate | cytosol | 5.4.99.5 | - | -
Prephenate hydro-lyase (decarboxylating) | H+ + Prephenate -> H2O + CO2 + Phenylpyruvate | cytosol | 4.2.1.51, 4.2.1.91 | - | -
Prephenate:NAD+ oxidoreductase(decarboxylating) | NAD + Prephenate -> NADH + CO2 + p-hydroxyphenylpyruvate | cytosol | 1.3.1.12, 1.3.1.43, 1.3.1.52 | - | -